Valine, leucine and isoleucine biosynthesis in Eggerthella lenta DSM 2243
Subsystem of . (ModelSEED/MicrobiomeNotebooks), a genome-scale metabolic model of Eggerthella lenta DSM 2243. It holds 14 reactions and 9 genes.
The model file names no subsystems; reactions are grouped by the subsystem or pathway that their identifiers have in BiGG, VMH, KEGG or MetaCyc, so a group may be only a fragment of its pathway.

1. (R)-2,3-Dihydroxy-3-methylpentanoate:NADP+ oxidoreductase (isomerizing), EC 1.1.1.86
   NADP + 2,3-Dihydroxy-3-methylvalerate <-> NADPH + H+ + (R)-3-Hydroxy-3-methyl-2-oxopentanoate  (cytosol)
   Genes: LPHMCO_09510 or LPHMCO_09510 or LPHMCO_09510

2. (S)-2-Aceto-2-hydroxybutanoate:NADP+ oxidoreductase (isomerizing), EC 1.1.1.86, 5.4.99.3
   2-Aceto-2-hydroxybutanoate <-> (R)-3-Hydroxy-3-methyl-2-oxopentanoate  (cytosol)
   Genes: LPHMCO_09510 or LPHMCO_09510 or LPHMCO_09510

3. 3-Isopropylmalate hydro-lyase, EC 4.2.1.33
   3-Isopropylmalate <-> H2O + 2-Isopropylmaleate  (cytosol)
   Genes: LPHMCO_02975 and LPHMCO_02980

4. 2-Isopropylmalate hydro-lyase, EC 4.2.1.33
   2-Isopropylmalate <-> H2O + 2-Isopropylmaleate  (cytosol)
   Genes: LPHMCO_02980 or LPHMCO_02975

5. 3-Isopropylmalate:NAD+ oxidoreductase, EC 1.1.1.85
   NAD + 3-Isopropylmalate <-> NADH + H+ + 2-isopropyl-3-oxosuccinate  (cytosol)
   Genes: LPHMCO_02985

6. 2-Oxo-4-methyl-3-carboxypentanoate decarboxylation
   H+ + 2-isopropyl-3-oxosuccinate -> CO2 + 4MOP  (cytosol)

7. (R)-2,3-Dihydroxy-3-methylpentanoate hydro-lyase, EC 4.2.1.9
   2,3-Dihydroxy-3-methylvalerate -> H2O + 3MOP  (cytosol)
   Genes: LPHMCO_09525

8. (2R,3S)-3-methylmalate:NAD+ oxidoreductase, EC 1.1.1.85
   NADH + CO2 + 2-Oxobutyrate <-> NAD + D-erythro-3-Methylmalate  (cytosol)
   Genes: LPHMCO_02985

9. (R)-2,3-Dihydroxy-3-methylbutanoate:NADP+ oxidoreductase (isomerizing), EC 1.1.1.86
   NADP + 2,3-Dihydroxy-isovalerate <-> NADPH + H+ + 2-Oxo-3-hydroxyisovalerate  (cytosol)
   Genes: LPHMCO_09510 or LPHMCO_09510 or LPHMCO_09510

10. rxn05109, EC 2.3.1.182
   H2O + Pyruvate + Acetyl-CoA -> CoA + H+ + D-Citramalate  (cytosol)
   Genes: LPHMCO_01960

11. pyruvate:2-oxobutanoate acetaldehydetransferase (decarboxylating), EC 2.2.1.6
   Pyruvate + H+ + 2-Oxobutyrate -> CO2 + 2-Aceto-2-hydroxybutanoate  (cytosol)
   Genes: LPHMCO_09515 and LPHMCO_09520

12. pyruvate:pyruvate acetaldehydetransferase (decarboxylating), EC 2.2.1.6, 4.1.3.18
   2 Pyruvate + H+ -> CO2 + (2S)-2-hydroxy-2-methyl-3-oxobutanoate  (cytosol)
   Genes: LPHMCO_09515 and LPHMCO_09520

13. (R)-2,3-Dihydroxy-3-methylbutanoate hydro-lyase, EC 4.2.1.9
   (2R)-2,3-dihydroxy-3-methylbutanoate -> H2O + 3-Methyl-2-oxobutanoate  (cytosol)
   Genes: LPHMCO_09525

14. acetyl-CoA:3-methyl-2-oxobutanoate C-acetyltransferase (thioester-hydrolysing, carboxymethyl-forming), EC 2.3.3.13, 4.1.3.12
   H2O + Acetyl-CoA + 3-Methyl-2-oxobutanoate -> CoA + H+ + 2-Isopropylmalate  (cytosol)
   Genes: LPHMCO_09465